Path2Models BMID000000141335: Reactions with no subsystem (part 4 of 4)
Organism: Lactobacillus reuteri (strain JCM 1112)
522 reactions and 348 genes.

395. MNXR61851_i, EC 2.3.1.9
   CoA + acetoacetyl-CoA <-> 2 acetyl-CoA(4-)  (intracellular)
   Genes: MetaCyc_GHNR_52_MONOMER

396. MNXR61984_i, EC 2.3.3.10
   H2O + acetyl-CoA(4-) + acetoacetyl-CoA <-> H(+) + CoA + (3S)-3-hydroxy-3-methylglutaryl-CoA(5-)  (intracellular)
   Genes: MetaCyc_GHNR_696_MONOMER

397. MNXR22346_i, EC 3.1.2.-
   H2O + 3-[(3aS,4S,5R,7aS)-5-hydroxy-7a-methyl-1-oxo-octahydro-1H-inden-4-yl]-3-oxopropanoyl-CoA <-> H(+) + 3-[(3aS,4S,5R,7aS)-5-hydroxy-7a-methyl-1-oxo-octahydro-1H-indene-4-carboxylate + acetyl-CoA(4-)  (intracellular)

398. MNXR37180_i, EC 2.3.1.79
   CoA + 1-O-acetylmaltose <-> acetyl-CoA(4-) + beta-maltose  (intracellular)
   Genes: MetaCyc_GHNR_493_MONOMER

399. MNXR39720_i, EC 3.2.1.20
   H2O + alpha-maltotriose <-> beta-maltose + alpha-D-glucose  (intracellular)
   Genes: MetaCyc_GHNR_80_MONOMER or MetaCyc_GHNR_1029_MONOMER

400. MNXR37183_i, EC 2.4.1.8
   beta-D-glucose + beta-D-glucose 1-phosphate(2-) <-> beta-maltose + phosphate  (intracellular)
   Genes: MetaCyc_GHNR_54_MONOMER

401. MNXR39730_i, EC 2.4.1.25
   beta-D-glucose + alpha-maltotetraose <-> alpha-maltotriose + beta-maltose  (intracellular)

402. MNXR39737_i, EC 2.4.1.1
   alpha-maltotriose + alpha-D-glucose 1-phosphate(2-) <-> alpha-maltotetraose + phosphate  (intracellular)

403. MNXR63884_i, EC 3.2.1.33
   H2O + limit dextrin <-> alpha-maltotetraose + a debranched limit dextrin  (intracellular)

404. MNXR62020_i, EC 3.2.1.20
   H2O + alpha-D-glucose <-> alpha-D-glucose + alpha-D-glucose  (intracellular)
   Genes: MetaCyc_GHNR_80_MONOMER or MetaCyc_GHNR_1029_MONOMER

405. MNXR14493_i, EC 3.2.1.107, 3.2.1.20, 3.2.1.22, 3.2.1.48, 3.2.1.84
   H2O + alpha-maltose <-> 2 alpha-D-glucose  (intracellular)
   Genes: MetaCyc_GHNR_80_MONOMER or MetaCyc_GHNR_1029_MONOMER

406. Acyl-CoA:beta-D-galactoside 6-acetyltransferase (MNXR35737_i), EC 2.3.1.18
   CoA + 6-O-acetyl-beta-D-galactoside <-> acetyl-CoA(4-) + a beta-D-galactoside  (intracellular)
   Genes: MetaCyc_GHNR_434_MONOMER
   KEGG R02616

407. MNXR61701_i, EC 3.2.1.23
   H2O + a beta-D-galactoside <-> beta-D-galactose + a non galactosylated galactose acceptor  (intracellular)
   Genes: MetaCyc_GHNR_295_MONOMER or MetaCyc_GHNR_296_MONOMER or MetaCyc_GHNR_1092_MONOMER

408. MNXR8754_i, EC 5.1.3.3, 5.1.3.-
   beta-D-galactose <-> alpha-D-galactose  (intracellular)
   Genes: MetaCyc_GHNR_1529_MONOMER

409. MNXR21524_i, EC 3.2.1.22
   stachyose + H2O <-> alpha-D-galactose + raffinose  (intracellular)
   Genes: MetaCyc_GHNR_904_MONOMER

410. MNXR20123_i, EC 3.2.1.22
   H2O + beta-melibiose <-> beta-D-glucose + alpha-D-galactose  (intracellular)
   Genes: MetaCyc_GHNR_904_MONOMER

411. 3-Ketolactose galactohydrolase (MNXR59713_i), EC 3.2.1.23
   H2O + 3'-ketolactose <-> beta-D-glucose + 3-keto-beta-D-galactose  (intracellular)
   Genes: MetaCyc_GHNR_295_MONOMER or MetaCyc_GHNR_296_MONOMER or MetaCyc_GHNR_1092_MONOMER
   KEGG R04783, R06144

412. MNXR61892_i, EC 3.2.1.108, 3.2.1.23
   H2O + alpha-lactose <-> beta-D-glucose + beta-D-galactose  (intracellular)
   Genes: MetaCyc_GHNR_295_MONOMER or MetaCyc_GHNR_296_MONOMER or MetaCyc_GHNR_1092_MONOMER

413. MNXR22117_i, EC 3.2.1.23
   H2O + XLXG xyloglucan oligosaccharide <-> beta-D-galactose + XXXG xyloglucan oligosaccharide  (intracellular)
   Genes: MetaCyc_GHNR_295_MONOMER or MetaCyc_GHNR_296_MONOMER or MetaCyc_GHNR_1092_MONOMER

414. MNXR22118_i, EC 3.2.1.23
   2 H2O + XLLG xyloglucan oligosaccharide <-> 2 beta-D-galactose + XXXG xyloglucan oligosaccharide  (intracellular)
   Genes: MetaCyc_GHNR_295_MONOMER or MetaCyc_GHNR_296_MONOMER or MetaCyc_GHNR_1092_MONOMER

415. MNXR22116_i, EC 3.2.1.23
   H2O + XXLG xyloglucan oligosaccharide <-> beta-D-galactose + XXXG xyloglucan oligosaccharide  (intracellular)
   Genes: MetaCyc_GHNR_295_MONOMER or MetaCyc_GHNR_296_MONOMER or MetaCyc_GHNR_1092_MONOMER

416. MNXR6513_i, EC 3.2.1.-, 3.2.1.22
   H2O + raffinose <-> sucrose + alpha-D-galactose  (intracellular)
   Genes: MetaCyc_GHNR_904_MONOMER

417. MNXR62547_i, EC 3.2.1.22
   A + alpha-D-galactose <-> H2O + alpha-D-galactoside  (intracellular)
   Genes: MetaCyc_GHNR_904_MONOMER

418. MNXR20373_i, EC 2.7.1.6
   H(+) + alpha-D-galactose 1-phosphate(2-) + ADP <-> ATP + alpha-D-galactose  (intracellular)
   Genes: MetaCyc_GHNR_1743_MONOMER

419. MNXR19424_i, EC 2.4.1.125, 2.4.1.5
   sucrose + a 1-6-α-D-glucan <-> keto-D-fructose + a 1-6-α-D-glucan  (intracellular)
   Genes: MetaCyc_GHNR_1342_MONOMER

420. MNXR37417_i, EC 2.7.1.4
   H(+) + ADP + beta-D-fructofuranose 6-phosphate(2-) <-> keto-D-fructose + ATP  (intracellular)
   Genes: MetaCyc_GHNR_901_MONOMER or MetaCyc_GHNR_902_MONOMER

421. Sugar-phosphate phosphohydrolase (MNXR59188_i), EC 3.1.3.23
   H2O + sugar phosphate <-> sucrose + phosphate  (intracellular)
   Genes: MetaCyc_GHNR_568_MONOMER
   KEGG R00804

422. acetyl-CoA:phosphinothricin N-acetyltransferase (MNXR8812_i), EC 2.3.1.183
   H(+) + CoA + N-acetylphosphinatothricinate(2-) <-> acetyl-CoA(4-) + phosphinothricin(1-)  (intracellular)
   Genes: MetaCyc_GHNR_806_MONOMER or MetaCyc_GHNR_1891_MONOMER
   KEGG R08938

423. MNXR62612_i
   Thiamine diphosphate + a [pyruvate dehydrogenase E2 protein] N6-S-acetyldihydrolipoyl-L-lysine <-> a [pyruvate dehydrogenase E2 protein] N6-lipoyl-L-lysine + 2-Hydroxyethyl-ThPP  (intracellular)
   Genes: MetaCyc_GHNR_655_MONOMER or MetaCyc_GHNR_656_MONOMER

424. MNXR62064_i, EC 2.7.8.20
   an MDO-6-(glycerophospho)-D-glucose + 1,2-diacyl-sn-glycerol <-> an MDO-O-glucose + sn-glycerol 3-phosphate(2-)  (intracellular)
   Genes: MetaCyc_GHNR_1594_MONOMER

425. MNXR20623_i, EC 2.7.8.21
   an MDO-6-(glycerophospho)-D-glucose + an MDO-O-glucose <-> an MDO-6-(glycerophospho)-D-glucose + an MDO-O-glucose  (intracellular)
   Genes: MetaCyc_GHNR_1594_MONOMER

426. MNXR63889_i
   H(+) + ADP + 3-(3-sn-phosphatidyl)-sn-glycerol 1-phosphate <-> ATP + sn-glycerol 3-phosphate(2-)  (intracellular)
   Genes: MetaCyc_GHNR_1425_MONOMER

427. UDP-galactose:sn-glycerol-3-phosphate 2-alpha-D-galactosyltransferase (MNXR59194_i), EC 2.4.1.137
   H(+) + UDP + 2-(alpha-D-galactosyl)-sn-glycerol 3-phosphate(2-) <-> sn-glycerol 3-phosphate(2-) + UDP-alpha-D-galactose  (intracellular)
   Genes: MetaCyc_GHNR_1368_MONOMER
   KEGG R00853

428. RXN-13805
   hexadecanedioyl-CoA: C37H60N7O19P3S + sn-glycerol 3-phosphate(2-) <-> CoA + 1-C16:0-DCA-2-LPA: C19H35O9P  (intracellular)
   Genes: MetaCyc_GHNR_1154_MONOMER

429. MNXR63856_i
   sn-glycerol 1-phosphate(2-) + a diacylglycerol prolipoprotein <-> a prolipoprotein + sn-glycerol 3-phosphate(2-)  (intracellular)
   Genes: MetaCyc_GHNR_378_MONOMER

430. MNXR63879_i, EC 2.4.1.44
   H(+) + UDP + galactosyl-glucosyl-(heptosyl)3-Kdo2-lipid A-bisphosphate <-> UDP-alpha-D-galactose + glucosyl-(heptosyl)3-Kdo2-lipid A-bisphosphate  (intracellular)
   Genes: MetaCyc_GHNR_1363_MONOMER

431. MNXR37110_i, EC 6.3.2.17
   ATP + an N10-formyl-tetrahydrofolate + L-glutamate <-> ADP + an N10-formyl-tetrahydrofolate + phosphate  (intracellular)
   Genes: MetaCyc_GHNR_518_MONOMER or MetaCyc_GHNR_1272_MONOMER

432. MNXR22734_i, EC 6.3.4.3
   ADP + an N10-formyl-tetrahydrofolate + phosphate <-> a tetrahydrofolate-glutamate + ATP + formate  (intracellular)
   Genes: MetaCyc_GHNR_127_MONOMER

433. GTP 7,8-8,9-dihydrolase (MNXR2834_i), EC 3.5.4.16
   H2O + GTP <-> H(+) + formate + 7,8-dihydroneopterin 3'-triphosphate(4-)  (intracellular)
   Genes: MetaCyc_GHNR_1273_MONOMER
   KEGG R00424

434. Formyl-L-methionyl peptide amidohydrolase (MNXR7342_i), EC 3.5.1.88
   H2O + formyl-L-methionyl peptide <-> H(+) + formate + methionyl peptide  (intracellular)
   Genes: MetaCyc_GHNR_654_MONOMER or MetaCyc_GHNR_1218_MONOMER
   KEGG R05635

435. glycinamide ribonucleotide transformylase (MNXR2552_i), EC 2.1.2.-
   H(+) + N(2)-formyl-N(1)-(5-phospho-D-ribosyl)glycinamide(2-) + ADP + phosphate <-> ATP + formate + N(1)-(5-phospho-D-ribosyl)glycinamide(1-)  (intracellular)
   Genes: MetaCyc_GHNR_139_MONOMER
   KEGG R06974

436. MNXR37108_i, EC 6.3.2.17
   a tetrahydrofolate-glutamate + ATP + L-glutamate <-> a tetrahydrofolate-glutamate + ADP + phosphate  (intracellular)
   Genes: MetaCyc_GHNR_518_MONOMER or MetaCyc_GHNR_1272_MONOMER

437. MNXR22733_i, EC 3.5.4.9
   5,10-methenyl-tetrahydropteroyl-[γ-Glu](n) + H2O <-> an N10-formyl-tetrahydrofolate  (intracellular)
   Genes: MetaCyc_GHNR_1176_MONOMER

438. MNXR37935_i, EC 6.3.2.17
   a 5,10-methylene-tetrahydrofolate + ATP + L-glutamate <-> a 5,10-methylene-tetrahydrofolate + ADP + phosphate  (intracellular)
   Genes: MetaCyc_GHNR_518_MONOMER or MetaCyc_GHNR_1272_MONOMER

439. MNXR62758_i, EC 2.7.7.63
   AMP + a [glycine-cleavage complex H protein] N6-lipoyl-L-lysine <-> an apo glycine-cleavage complex H protein + lipoyl-AMP(1-)  (intracellular)
   Genes: MetaCyc_GHNR_1646_MONOMER

440. MNXR63595_i, EC 2.7.7.63
   AMP + a [lipoyl-carrier protein] N6-lipoyl-L-lysine <-> lipoyl-AMP(1-) + lipoylprotein  (intracellular)
   Genes: MetaCyc_GHNR_1646_MONOMER

441. MNXR62751_i, EC 3.5.1.-
   H2O + a [lipoyl-carrier protein] N6-lipoyl-L-lysine <-> lipoate + lipoylprotein  (intracellular)

442. MNXR61446_i, EC 1.1.2.5
   2 H(+) + 2 a reduced cytochrome c-553 + pyruvate <-> 2 an oxidized cytochrome c-553 + (R)-lactate  (intracellular)
   Genes: MetaCyc_GHNR_703_MONOMER or MetaCyc_GHNR_1604_MONOMER or MetaCyc_GHNR_1661_MONOMER

443. MNXR49244_i, EC 1.1.5.-
   pyruvate + an electron-transfer-related quinol <-> an electron-transfer-related quinone + (R)-lactate  (intracellular)
   Genes: MetaCyc_GHNR_703_MONOMER or MetaCyc_GHNR_1604_MONOMER or MetaCyc_GHNR_1661_MONOMER

444. MNXR22800_i
   2 a biotinylated [BCCP monomer] <-> a biotinylated [BCCP dimer]  (intracellular)

445. R09093 (MNXR18591_i)
   (6R)-5,10-methylenetetrahydrofolate + H2O <-> formaldehyde + (6S)-5,6,7,8-tetrahydrofolate  (intracellular)
   KEGG R09093

446. MNXR62026_i, EC 2.1.2.9
   (6S)-5,6,7,8-tetrahydrofolate + N-formylmethionyl-tRNA(fMet) <-> 10-formyltetrahydrofolate(2-) + L-methionyl-tRNA(fMet)  (intracellular)
   Genes: MetaCyc_GHNR_1165_MONOMER

447. MNXR9339_i, EC 3.1.3.73
   H2O + adenosylcobalamin 5'-phosphate <-> adenosylcobalamin + phosphate  (intracellular)
   Genes: MetaCyc_GHNR_1666_MONOMER

448. MNXR21687_i, EC 2.4.2.1
   5'-deoxy-5'-fluoroadenosine + phosphate <-> 5-fluoro-5-deoxy-D-ribose-1-phosphate + adenine  (intracellular)
   Genes: MetaCyc_GHNR_110_MONOMER

449. MNXR21667_i, EC 2.4.2.1
   5'-chloro-5'-deoxyadenosine + phosphate <-> 5-chloro-5-deoxyribose 1-phosphate + adenine  (intracellular)
   Genes: MetaCyc_GHNR_110_MONOMER

450. MNXR63326_i
   H2O + 1D-myo-inositol (2) monophosphate <-> myo-inositol + phosphate  (intracellular)

451. MNXR62244_i, EC 3.1.3.25
   myo-inositol + phosphate <-> 1D-myo-inositol (5)-monophosphate + H2O  (intracellular)
   Genes: MetaCyc_GHNR_660_MONOMER

452. MNXR58022_i, EC 3.1.3.25
   H2O + 1D-myo-inositol 6-phosphate(2-) <-> myo-inositol + phosphate  (intracellular)
   Genes: MetaCyc_GHNR_660_MONOMER

453. MNXR37344_i, EC 3.1.3.25
   H2O + myo-inositol monophosphate <-> myo-inositol + phosphate  (intracellular)
   Genes: MetaCyc_GHNR_660_MONOMER

454. MNXR63492_i, EC 2.4.1.-
   myo-inositol + D-galactosylononitol <-> 1D-4-O-methyl-myo-inositol + galactinol  (intracellular)
   Genes: MetaCyc_GHNR_1368_MONOMER

455. RXN-14063
   adenosylcobinamide + GTP <-> adenosylcobinamide phosphate(1-) + GDP(2-) + H(+)  (intracellular)
   Genes: MetaCyc_GHNR_1668_MONOMER

456. MNXR63988_i, EC 1.17.4.-
   H2O + dGDP + an oxidized NrdH glutaredoxin-like protein <-> GDP(2-) + a reduced NrdH glutaredoxin-like protein  (intracellular)

457. MNXR62119_i, EC 1.17.4.-
   CDP + an oxidized NrdH glutaredoxin-like protein <-> H2O + dCDP + a reduced NrdH glutaredoxin-like protein  (intracellular)

458. MNXR63986_i, EC 1.17.4.-
   UDP + a reduced NrdH glutaredoxin-like protein <-> H2O + dUDP + an oxidized NrdH glutaredoxin-like protein  (intracellular)

459. MNXR63987_i, EC 1.17.4.-
   H2O + dADP + an oxidized NrdH glutaredoxin-like protein <-> ADP + a reduced NrdH glutaredoxin-like protein  (intracellular)

460. MNXR55552_i, EC 2.7.6.5
   H(+) + guanosine 3',5'-bis(diphosphate) + AMP <-> ATP + GDP(2-)  (intracellular)
   Genes: MetaCyc_GHNR_739_MONOMER

461. MNXR23438_i
   H2O + 7H-purine <-> 2 H(+) + 8-hydroxypurine  (intracellular)

462. MNXR11325_i, EC 2.7.8.26
   H(+) + GMP(3-) + adenosylcobalamin 5'-phosphate <-> adenosylcobinamide-GDP + alpha-ribazole 5'-phosphate(2-)  (intracellular)
   Genes: MetaCyc_GHNR_1667_MONOMER

463. MNXR62606_i, EC 3.1.1.29
   H2O + Asn-tRNA(Asn) <-> 2 H(+) + L-asparagine zwitterion + tRNA(Asn)  (intracellular)
   Genes: MetaCyc_GHNR_261_MONOMER

464. MNXR61873_i, EC 3.1.1.29
   H2O + N-substituted aminoacyl-tRNA <-> an N-substituted amino acid + polynucleotide  (intracellular)
   Genes: MetaCyc_GHNR_261_MONOMER

465. MNXR9190_i, EC 5.4.99.25
   a tRNA pseudouridine55 <-> a tRNA uridine55  (intracellular)
   Genes: MetaCyc_GHNR_602_MONOMER or MetaCyc_GHNR_775_MONOMER or MetaCyc_GHNR_922_MONOMER or MetaCyc_GHNR_1510_MONOMER or MetaCyc_GHNR_1791_MONOMER

466. MNXR24228_i, EC 3.5.1.28
   GlcNAc-1,6-anhMurNAc-L-Ala-γ-D-Glu-DAP-D-Ala + H2O <-> N-acetyl-β-D-glucosamine(anhydrous)-N-acetylmuramate + L-alanyl-gamma-D-glutamyl-meso-diaminopimelate-D-alanine  (intracellular)
   Genes: MetaCyc_GHNR_1285_MONOMER or MetaCyc_GHNR_1778_MONOMER

467. RXN-14006
   S-methyl-5-thio-D-ribulose 1-phosphate(2-) <-> 1-methylthio-xylulose 5-phosphate: C6H11O7PS  (intracellular)

468. MNXR61645_i, EC 3.1.21.1
   double-stranded DNA <-> a 5' phosphodinucleotide + a 5'-phosphooligonucleotide  (intracellular)
   Genes: MetaCyc_GHNR_212_MONOMER

469. MNXR63859_i, EC 3.1.11.5
   double-stranded DNA <-> a 5'-phosphooligonucleotide  (intracellular)
   Genes: MetaCyc_GHNR_635_MONOMER

470. MNXR20792_i
   (S)-4,5-dihydroxypentane-2,3-dione <-> (2S,4S)-2-methyl-2,4-dihydroxydihydrofuran-3-one  (intracellular)

471. MNXR20794_i
   H2O + (2S,4S)-2-methyl-2,4-dihydroxydihydrofuran-3-one <-> (2S,4S)-2-methyl-2,3,3,4-tetrahydroxytetrahydrofuran  (intracellular)

472. MNXR20567_i, EC 2.7.1.59
   H(+) + N-acetyl-D-glucosamine 6-phosphate + ADP <-> N-acetyl-beta-D-glucosamine + ATP  (intracellular)

473. MNXR19728_i, EC 3.2.1.1, 3.2.1.133, 3.2.1.135, 3.2.1.54
   H2O + pullulans <-> panose  (intracellular)
   Genes: MetaCyc_GHNR_1588_MONOMER

474. MNXR37688_i, EC 6.2.1.26
   ADP + phosphate + 4-(2'-carboxyphenyl)-4-oxobutyryl-CoA <-> CoA + 2-succinatobenzoate + ATP  (intracellular)
   Genes: MetaCyc_GHNR_881_MONOMER

475. MNXR49662_i, EC 3.2.1.4
   cellodextrin <-> cellulose + H2O  (intracellular)
   Genes: MetaCyc_GHNR_1548_MONOMER

476. MNXR61838_i, EC 5.99.1.3
   ATP + double-stranded DNA <-> a negatively supercoiled DNA + ADP + phosphate  (intracellular)
   Genes: MetaCyc_GHNR_5_MONOMER or MetaCyc_GHNR_6_MONOMER or MetaCyc_GHNR_800_MONOMER

477. MNXR20040_i, EC 5.99.1.2
   a negatively supercoiled DNA <-> a relaxed DNA  (intracellular)
   Genes: MetaCyc_GHNR_796_MONOMER or MetaCyc_GHNR_799_MONOMER or MetaCyc_GHNR_800_MONOMER

478. MNXR62778_i
   H(+) + H2O + N-methylmyosmine <-> H(+) + pseudooxynicotine  (intracellular)

479. MNXR24194_i, EC 5.99.1.-
   a DNA segment <-> a DNA segment in reverse orientation  (intracellular)
   Genes: MetaCyc_GHNR_531_MONOMER or MetaCyc_GHNR_771_MONOMER

480. MNXR63873_i, EC 2.7.7.-
   single-stranded DNA <-> a short RNA Segment  (intracellular)
   Genes: MetaCyc_GHNR_760_MONOMER

481. MNXR49336_i, EC 5.2.1.8
   peptidylproline (ω = 180) <-> peptidylproline (ω = 0)  (intracellular)
   Genes: MetaCyc_GHNR_1260_MONOMER or MetaCyc_GHNR_1524_MONOMER

482. MNXR19906_i, EC 3.4.21.88
   cleaved repressor LexA <-> repressor LexA  (intracellular)
   Genes: MetaCyc_GHNR_697_MONOMER

483. MNXR20180_i, EC 1.3.8.1
   crotonoyl-CoA(4-) + a reduced electron-transfer flavoprotein <-> an oxidized electron-transfer flavoprotein + butanoyl-CoA  (intracellular)

484. MNXR61623_i, EC 2.8.3.9
   acetoacetate + butanoyl-CoA <-> butyrate + acetoacetyl-CoA  (intracellular)

485. MNXR48354_i, EC 5.4.99.12
   a tRNA pseudouridine38-40 <-> a tRNA uridine38-40  (intracellular)
   Genes: MetaCyc_GHNR_721_MONOMER or MetaCyc_GHNR_1438_MONOMER

486. MNXR63871_i
   ADP + single-stranded DNA + phosphate <-> a supercoiled duplex DNA + ATP  (intracellular)
   Genes: MetaCyc_GHNR_12_MONOMER or MetaCyc_GHNR_174_MONOMER or MetaCyc_GHNR_777_MONOMER or MetaCyc_GHNR_1155_MONOMER or MetaCyc_GHNR_1431_MONOMER

487. MNXR20037_i, EC 5.3.3.14
   a cis-Δ3-decenoyl-[acp] <-> a trans-Δ2-decenoyl-[acp]  (intracellular)

488. MNXR64193_i, EC 2.7.8.-
   H(+) + 6-O-(1-glycerylphosphonato)-N-acetyl-beta-D-mannosaminyl-(1->4)-N-acetyl-beta-D-glucosaminyl undecaprenyl diphosphate + CMP <-> N-acetyl-beta-D-mannosaminyl-(1->4)-N-acetyl-D-glucosaminyl undecaprenyl diphosphate + CDP-glycerol(2-)  (intracellular)

489. MNXR24798_i, EC 2.7.8.12
   a prenyl-P-P-GlcNAc-ManNAc-P-Gro-(P-Gro)n + CDP-glycerol(2-) <-> a prenyl-P-P-GlcNAc-ManNAc-P-Gro-(P-Gro)n + CMP  (intracellular)

490. MNXR64194_i, EC 2.4.1.52
   a prenyl-P-P-GlcNAc-ManNAc-P-Gro-(P-Gro)m-(Glc)n + UDP <-> a prenyl-P-P-GlcNAc-ManNAc-P-Gro-(P-Gro)n + UDP-D-glucose(2-)  (intracellular)
   Genes: MetaCyc_GHNR_77_MONOMER or MetaCyc_GHNR_78_MONOMER or MetaCyc_GHNR_1251_MONOMER

491. MNXR61582_i, EC 2.4.1.52
   H(+) + UDP + O-alpha-D-glucosyl poly(glycerol phosphate) polymer <-> UDP-D-glucose(2-) + poly(glycerol phosphate)  (intracellular)
   Genes: MetaCyc_GHNR_77_MONOMER or MetaCyc_GHNR_78_MONOMER or MetaCyc_GHNR_1251_MONOMER

492. MNXR24216_i, EC 3.2.2.20
   3-methyladenine + a DNA containing a purinic site <-> a DNA with alkylated adenine + H2O  (intracellular)
   Genes: MetaCyc_GHNR_1293_MONOMER

493. MNXR49556_i
   an epoxyqueuosine34 in tRNA <-> queuosine at position 34 of a tRNA  (intracellular)

494. MNXR62226_i, EC 4.1.2.25
   glycolaldehyde + 2-amino-6-(hydroxymethyl)-7,8-dihydropteridin-4-ol <-> 7,8-dihydromonapterin  (intracellular)
   Genes: MetaCyc_GHNR_1275_MONOMER

495. MNXR37313_i
   beta-D-glucose 1-phosphate(2-) <-> alpha-D-glucose 1-phosphate(2-)  (intracellular)

496. MNXR61973_i, EC 2.4.1.1
   limit dextrin + alpha-D-glucose 1-phosphate(2-) <-> glycogen + phosphate  (intracellular)

497. D-Glucose-1-phosphate phosphohydrolase (MNXR33042_i), EC 3.1.3.10
   H2O + alpha-D-glucose 1-phosphate(2-) <-> D-glucopyranose + phosphate  (intracellular)
   KEGG R00304

498. MNXR5448_i, EC 2.7.1.16
   H(+) + ADP + L-ribulose 5-phosphate(2-) <-> ATP + L-ribulose  (intracellular)

499. MNXR5440_i, EC 5.3.1.4
   L-ribulose <-> L-arabinopyranose  (intracellular)
   Genes: MetaCyc_GHNR_492_MONOMER

500. MNXR24139_i, EC 3.2.2.23
   an AP(apurinic or apyrimidinic) site created by glycosylic bond cleavage <-> a damaged DNA (purine or pyrimidine)  (intracellular)
   Genes: MetaCyc_GHNR_1241_MONOMER

501. MNXR2316_i, EC 6.3.3.2
   (6R)-5,10-methenyltetrahydrofolate + ADP + phosphate <-> (6S)-5-formyltetrahydrofolate(2-) + ATP  (intracellular)
   Genes: MetaCyc_GHNR_1203_MONOMER

502. ATP:D-hexose 6-phosphotransferase (MNXR11794_i), EC 2.7.1.1
   H(+) + D-hexose 6-phosphate + ADP <-> D-hexose + ATP  (intracellular)
   Genes: MetaCyc_GHNR_1200_MONOMER
   KEGG R02848

503. ATP:protein phosphotransferase (MNXR59119_i), EC 2.7.1.13, 2.7.11.1, 2.7.11.10, 2.7.11.11, 2.7.11.12, 2.7.11.13, 2.7.11.17, 2.7.11.21, 2.7.11.22, 2.7.11.24, 2.7.11.25, 2.7.11.30, 2.7.11.8, 2.7.11.9, 2.7.12.1, 2.7.12.2
   ATP + protein polypeptide chain <-> a phosphoprotein + ADP  (intracellular)
   Genes: MetaCyc_GHNR_1162_MONOMER or MetaCyc_GHNR_1163_MONOMER
   KEGG R00162

504. MNXR20666_i, EC 3.1.3.48
   H2O + a protein-L-tyrosine phosphate <-> a [protein]-L-tyrosine + phosphate  (intracellular)
   Genes: MetaCyc_GHNR_241_MONOMER or MetaCyc_GHNR_1745_MONOMER

505. MNXR62124_i
   (S)-4,5-dihydroxypentane-2,3-dione <-> (2R,4S)-2-methyl-2,4-dihydroxydihydrofuran-3-one  (intracellular)

506. MNXR62125_i
   H2O + (2R,4S)-2-methyl-2,4-dihydroxydihydrofuran-3-one <-> (2R,4S)-2-methyltetrahydrofuran-2,3,3,4-tetrol  (intracellular)

507. MNXR23435_i, EC 3.1.3.1
   ethanol + phosphate <-> ethyl phosphate(2-) + H2O  (intracellular)
   Genes: MetaCyc_GHNR_1740_MONOMER

508. MNXR20028_i, EC 4.2.99.18
   a 3'-terminal unsaturated sugar + a 5'-phosphopolynucleotide <-> a DNA containing abasic site  (intracellular)
   Genes: MetaCyc_GHNR_196_MONOMER

509. D-ribose pyranase (MNXR17944_i), EC 5.-.-.-, 5.4.99.-, 5.5.1.n1
   beta-D-ribopyranose <-> beta-D-ribose  (intracellular)
   Genes: MetaCyc_GHNR_420_MONOMER
   KEGG R08247

510. MNXR22021_i, EC 3.1.1.1
   H2O + salicyl-6-hydroxy-2-cyclohexene-on-oyl <-> H(+) + salicyl alcohol + 6-hydroxy-2-cyclohexen-one-carboxylate  (intracellular)
   Genes: MetaCyc_GHNR_408_MONOMER

511. MNXR22022_i, EC 3.1.1.1
   H2O + benzyl-6-hydroxy-2-cyclohexene-on-oyl <-> H(+) + benzyl alcohol + 6-hydroxy-2-cyclohexen-one-carboxylate  (intracellular)
   Genes: MetaCyc_GHNR_408_MONOMER

512. MNXR63914_i, EC 3.2.1.-
   alpha-lactose <-> beta-(1->6)-galactobiose  (intracellular)
   Genes: MetaCyc_GHNR_295_MONOMER or MetaCyc_GHNR_296_MONOMER or MetaCyc_GHNR_1092_MONOMER

513. MNXR22237_i, EC 3.1.1.1
   H2O + an all-trans-retinyl ester <-> oleate + all-trans-retinol  (intracellular)
   Genes: MetaCyc_GHNR_408_MONOMER

514. MNXR62209_i, EC 3.1.1.1
   H2O + methyl (-)-jasmonate <-> H(+) + methanol + jasmonate  (intracellular)
   Genes: MetaCyc_GHNR_408_MONOMER

515. MNXR21002_i, EC 3.1.1.1
   H(+) + methanol + indole-3-acetate <-> methyl indole-3-acetate + H2O  (intracellular)
   Genes: MetaCyc_GHNR_408_MONOMER

516. MNXR24752_i, EC 3.1.1.1
   H(+) + methanol + salicylate <-> methyl salicylate + H2O  (intracellular)
   Genes: MetaCyc_GHNR_408_MONOMER

517. MNXR62102_i, EC 2.5.1.17
   ATP + cob(I)yrinate a,c-diamide <-> adenosylcob(III)yrinate a,c-diamide + triphosphate(4-)  (intracellular)
   Genes: MetaCyc_GHNR_1694_MONOMER

518. MNXR24206_i, EC 2.7.7.-
   an insertion sequence element IS30 <-> an insertion sequence IS30 with integrated transposon  (intracellular)
   Genes: MetaCyc_GHNR_61_MONOMER or MetaCyc_GHNR_71_MONOMER or MetaCyc_GHNR_72_MONOMER or MetaCyc_GHNR_152_MONOMER or MetaCyc_GHNR_153_MONOMER or MetaCyc_GHNR_154_MONOMER or MetaCyc_GHNR_227_MONOMER or MetaCyc_GHNR_228_MONOMER or MetaCyc_GHNR_248_MONOMER or MetaCyc_GHNR_277_MONOMER or MetaCyc_GHNR_278_MONOMER or MetaCyc_GHNR_348_MONOMER or MetaCyc_GHNR_358_MONOMER or MetaCyc_GHNR_399_MONOMER or MetaCyc_GHNR_405_MONOMER or MetaCyc_GHNR_437_MONOMER or MetaCyc_GHNR_454_MONOMER or MetaCyc_GHNR_505_MONOMER or MetaCyc_GHNR_593_MONOMER or MetaCyc_GHNR_607_MONOMER or MetaCyc_GHNR_709_MONOMER or MetaCyc_GHNR_743_MONOMER or MetaCyc_GHNR_803_MONOMER or MetaCyc_GHNR_961_MONOMER or MetaCyc_GHNR_988_MONOMER or MetaCyc_GHNR_992_MONOMER or MetaCyc_GHNR_1016_MONOMER or MetaCyc_GHNR_1021_MONOMER or MetaCyc_GHNR_1032_MONOMER or MetaCyc_GHNR_1054_MONOMER or MetaCyc_GHNR_1056_MONOMER or MetaCyc_GHNR_1057_MONOMER or MetaCyc_GHNR_1067_MONOMER or MetaCyc_GHNR_1068_MONOMER or MetaCyc_GHNR_1076_MONOMER or MetaCyc_GHNR_1077_MONOMER or MetaCyc_GHNR_1100_MONOMER or MetaCyc_GHNR_1127_MONOMER or MetaCyc_GHNR_1340_MONOMER or MetaCyc_GHNR_1341_MONOMER or MetaCyc_GHNR_1345_MONOMER or MetaCyc_GHNR_1352_MONOMER or MetaCyc_GHNR_1354_MONOMER or MetaCyc_GHNR_1359_MONOMER or MetaCyc_GHNR_1489_MONOMER or MetaCyc_GHNR_1557_MONOMER or MetaCyc_GHNR_1571_MONOMER or MetaCyc_GHNR_1572_MONOMER or MetaCyc_GHNR_1596_MONOMER or MetaCyc_GHNR_1597_MONOMER or MetaCyc_GHNR_1651_MONOMER or MetaCyc_GHNR_1652_MONOMER or MetaCyc_GHNR_1693_MONOMER or MetaCyc_GHNR_1855_MONOMER or MetaCyc_GHNR_1877_MONOMER

519. BIOMASS_REACTION
   glycine + L-tyrosine zwitterion + L-aspartate(1-) + L-lysinium(1+) + L-threonine zwitterion + L-isoleucine zwitterion + L-leucine zwitterion + L-valine zwitterion + L-argininium(1+) + L-asparagine zwitterion + glutamate(1-) + L-glutamine zwitterion + L-proline + L-histidine zwitterion + L-alanine zwitterion + L-serine + L-cysteine zwitterion + L-methionine zwitterion + L-phenylalanine + L-tryptophan zwitterion + AMP + GMP(3-) + CMP + UMP(2-) + dAMP + dGMP(2-) + dCMP(2-) + dTMP + glycogen + ATP -> ADP + phosphate + biomass  (biomass)

520. MNXR20651_i, EC 2.7.4.1
   ATP + long chain polyphosphate <-> long chain polyphosphate + ADP  (intracellular)
   Genes: MetaCyc_GHNR_345_MONOMER

521. MNXR20341_i, EC 3.6.1.11
   H2O + long chain polyphosphate <-> long chain polyphosphate + phosphate  (intracellular)
   Genes: MetaCyc_GHNR_205_MONOMER or MetaCyc_GHNR_344_MONOMER or MetaCyc_GHNR_346_MONOMER or MetaCyc_GHNR_539_MONOMER

522. MNXR19827_i, EC 3.4.11.-, 3.4.11.2, 3.4.21.-
   polypeptide <-> 2 polypeptide  (intracellular)
   Genes: MetaCyc_GHNR_1846_MONOMER or MetaCyc_GHNR_25_MONOMER